# O-Antigen nucleotide sugar biosynthesis - Sphingomonas sp. MS122
KEGG pathway spms00541
Organism: Sphingomonas sp. MS122 (Prokaryotes > Bacteria > Alphaproteobacteria > Sphingomonas)
Genes are placed on KEGG's reference pathway by orthology. The organism may not use every step.
Only part of this genome's gene assignments is listed here.
Class: Metabolism > Glycan biosynthesis and metabolism

[dTDP-L-Rha biosynthesis, Glc-1P => dTDP-L-Rha (module M00793, complete in this genome)]
1) D-Glucose 1-phosphate => dTDP-glucose. Reaction R02328.
2) dTDP-glucose => dTDP-4-oxo-6-deoxy-D-glucose. dTDP-glucose <=> dTDP-4-oxo-6-deoxy-D-glucose + H2O (R06513, EC 4.2.1.46). Catalysed by dTDP-glucose 4,6-dehydratase: rfbB (ACO227_09525).
3) dTDP-4-oxo-6-deoxy-D-glucose => dTDP-4-dehydro-beta-L-rhamnose. Reaction R06514.
4) dTDP-4-dehydro-beta-L-rhamnose => dTDP-L-rhamnose. dTDP-L-rhamnose + NADP+ <=> dTDP-4-dehydro-beta-L-rhamnose + NADPH + H+ (R02777, EC 1.1.1.133). Catalysed by dTDP-4-dehydrorhamnose reductase: rfbD (ACO227_09530).

[GDP-L-Fuc biosynthesis, GDP-Man => GDP-L-Fuc (module M01016, complete in this genome)]
1) GDP-mannose => GDP-4-dehydro-6-deoxy-D-mannose. GDP-mannose <=> GDP-4-dehydro-6-deoxy-D-mannose + H2O (R00888, EC 4.2.1.47). Catalysed by GDPmannose 4,6-dehydratase: gmd (ACO227_09685).
2) GDP-4-dehydro-6-deoxy-D-mannose => GDP-L-fucose. GDP-L-fucose + NADP+ <=> GDP-4-dehydro-6-deoxy-D-mannose + NADPH + H+ (R05692, EC 1.1.1.271). Catalysed by GDP-L-fucose synthase: fcl (ACO227_09680).

[Further reactions]
CDP-glucose => CDP-4-dehydro-6-deoxy-D-glucose. CDP-glucose <=> CDP-4-dehydro-6-deoxy-D-glucose + H2O (R02426, EC 4.2.1.45). Catalysed by CDP-glucose 4,6-dehydratase: rfbG (ACO227_02985), rfbG (ACO227_18035).
2,4-Diacetamido-2,4,6-trideoxy-D-mannopyranose => N,N'-Diacetyllegionaminate. 2,4-Diacetamido-2,4,6-trideoxy-D-mannopyranose + Phosphoenolpyruvate + H2O <=> N,N'-Diacetyllegionaminate + Orthophosphate (R10304, EC 2.5.1.101). Catalysed by N,N'-diacetyllegionaminate synthase: neuB (ACO227_09565).
UDP-N-acetyl-alpha-D-glucosamine <=> UDP-N-acetyl-D-mannosamine (R00420, EC 5.1.3.14). Catalysed by UDP-N-acetylglucosamine 2-epimerase (non-hydrolysing): wecB (ACO227_09715).
D-Glucose 1-phosphate <=> UDP-glucose. UTP + D-Glucose 1-phosphate <=> Diphosphate + UDP-glucose (R00289, EC 2.7.7.9). Catalysed by UTP--glucose-1-phosphate uridylyltransferase: galU (ACO227_09725).
N-Acetyl-alpha-D-glucosamine 1-phosphate => UDP-N-acetyl-alpha-D-glucosamine. UTP + N-Acetyl-alpha-D-glucosamine 1-phosphate <=> Diphosphate + UDP-N-acetyl-alpha-D-glucosamine (R00416, EC 2.7.7.23). Catalysed by bifunctional UDP-N-acetylglucosamine pyrophosphorylase / glucosamine-1-phosphate N-acetyltransferase: glmU (ACO227_12125).

[Modules complete in this genome]
dTDP-L-Rha biosynthesis, Glc-1P => dTDP-L-Rha (M00793)
GDP-L-Fuc biosynthesis, GDP-Man => GDP-L-Fuc (M01016)
UDP-ManNAcA biosynthesis, UDP-GlcNAc => UDP-ManNAcA (M01014)
